Alternate Carbon Metabolism in Bacillus subtilis subsp. subtilis str. 168
Subsystem of LiL1_transposed_filled_constrained (YahyaFarooqi/AntiGEM), a genome-scale metabolic model of Bacillus subtilis subsp. subtilis str. 168. It holds 5 reactions and 4 genes.
The model file names no subsystems; reactions are grouped by the subsystem or pathway that their identifiers have in BiGG, VMH, KEGG or MetaCyc, so a group may be only a fragment of its pathway.

1. Glycerol kinase (GLYK), EC 2.7.1.30
   ATP + Glycerol => ADP + Glycerol 3-phosphate + H+  (cytosol)
   Genes: glpK

2. Deoxyribose-phosphate aldolase (DRPA), EC 4.1.2.4
   Acetaldehyde + Glyceraldehyde 3-phosphate => 2-Deoxy-D-ribose 5-phosphate  (cytosol)
   Genes: deoC

3. Phosphopentomutase 2 (deoxyribose) (PPM2), EC 5.4.2.7
   2-Deoxy-D-ribose 5-phosphate => 2-Deoxy-D-ribose 1-phosphate  (cytosol)
   Genes: deoB

4. Phosphopentomutase (PPM), EC 5.4.2.7, 5.4.2.2
   Alpha-D-Ribose 5-phosphate => Alpha-D-Ribose 1-phosphate  (cytosol)
   Genes: deoB

5. Phosphoglucomutase (PGMT), EC 5.4.2.2, 5.4.2.8, 5.4.2.5
   D-Glucose 6-phosphate => D-Glucose 1-phosphate  (cytosol)
   Genes: glmM